One subsystem of Burkholderiales bacterium 1_1_47 (cgj-tang/MAMBO_MCMC_run), a genome-scale metabolic model of Burkholderiales bacterium: 4 reactions and 2 genes.
The model file names no subsystems; reactions are grouped by the subsystem or pathway that their identifiers have in BiGG, VMH, KEGG or MetaCyc, so a group may be only a fragment of its pathway.

1. carbamate hydro-lyase, EC 4.2.1.104
   Carbamate + 2 H+ <=> CO2 + Ammonium  (cytosol)

2. carboxylic acid dissociation, EC 4.2.1.1
   CO2 + H2O <=> H+ + Bicarbonate  (cytosol)
   Genes: 0000000.0.peg.548 [g276]

3. nitric oxide dioxygenase, EC 1.14.12.17
   NADH + 2 Nitric oxide + 2 O2 => H+ + NAD+ + 2 Nitrate  (cytosol)
   Genes: 0000000.0.peg.1323 [g363]

4. nitric oxide dioxygenase, EC 1.14.12.17
   NADPH + 2 Nitric oxide + 2 O2 => H+ + NADP+ + 2 Nitrate  (cytosol)
   Genes: 0000000.0.peg.1323 [g363]

Genes: 0000000.0.peg.548, 0000000.0.peg.1323

Subsystem: Nitrogen metabolism